253239.0 (lanl/friendlyNets): biotin biosynthesis I
Organism: Ethanoligenens harbinense
10 reactions and 4 genes.
The model file names no subsystems; reactions are grouped by the subsystem or pathway that their identifiers have in BiGG, VMH, KEGG or MetaCyc, so a group may be only a fragment of its pathway.

reaction | equation | compartment | EC | gene rule | PMID
rxn17731_c0: biotin synthase | Dethiobiotin + 2 S-Adenosyl-L-methionine + L-Cysteine => L-Alanine + 2 L-Methionine + BIOT + 2 5'-Deoxyadenosine | cytosol | 2.8.1.6 | WP_013485272.1 | -
rxn41452_c0 | S-Adenosyl-L-methionine + Malonyl-acyl-carrierprotein- => S-Adenosyl-homocysteine + Malonyl-acp-methyl-ester | cytosol | 2.1.1.197 | - | -
rxn47768_c0: 3-oxo-glutaryl-[acp] methyl ester synthase | Malonyl-acp-methyl-ester + Malonyl-acyl-carrierprotein- <=> CO2 + ACP + 3-Ketoglutaryl-ACP-methyl-ester | cytosol | - | WP_013486485.1 | -
rxn21857_c0: 3-oxo-glutaryl-[acp] methyl ester reductase | 3-Ketoglutaryl-ACP-methyl-ester + NADPH + H+ <=> 3-Hydroxyglutaryl-ACP-methyl-ester + NADP | cytosol | 1.1.1.100 | WP_013486486.1 | -
rxn21858_c0: RXN-11477 | 3-Hydroxyglutaryl-ACP-methyl-ester => Enoylglutaryl-ACP-methyl-esters + H2O | cytosol | 4.2.1.59 | WP_013486483.1 | -
rxn21859_c0: RXN-11478 | NADPH + H+ + Enoylglutaryl-ACP-methyl-esters => Glutaryl-ACP-methyl-esters + NADP | cytosol | 1.3.1.10 | - | -
rxn21860_c0: RXN-11479 | Malonyl-acyl-carrierprotein- + Glutaryl-ACP-methyl-esters => CO2 + ACP + 3-Ketopimeloyl-ACP-methyl-esters | cytosol | 2.3.1.41 | - | -
rxn21861_c0: 3-oxo-pimeloyl-[acp] methyl ester reductase | 3-Ketopimeloyl-ACP-methyl-esters + NADPH + H+ <=> NADP + 3-hydroxypimeloyl-ACP-methyl-esters | cytosol | 1.1.1.100 | WP_013486486.1 | -
rxn21862_c0: RXN-11481 | 3-hydroxypimeloyl-ACP-methyl-esters => Enoylpimeloyl-ACP-methyl-esters + H2O | cytosol | 4.2.1.59 | WP_013486483.1 | -
rxn21863_c0: RXN-11482 | NADPH + H+ + Enoylpimeloyl-ACP-methyl-esters => NADP + O-[S-(6-methoxycarbonylhexanoyl)pantetheine-4'-phosphoryl]-L-serine(1-) residue | cytosol | 1.3.1.10 | - | -